C2R09 (sirno/niche_expansion_data), a genome-scale metabolic model of an organism or community that the file does not name: subsystems with one or two reactions
The model file names no subsystems; reactions are grouped by the subsystem or pathway that their identifiers have in BiGG, VMH, KEGG or MetaCyc, so a group may be only a fragment of its pathway.

- CoA + 3-Oxoadipyl-CoA => Acetyl-CoA + Succinyl-CoA in the cytosol. 3-oxoadipyl-CoA thiolase (EC 2.3.1.174), encoded by SEED_fig_6666666_289153_peg_1464 or SEED_fig_6666666_289153_peg_1669.
Subsystem: Benzoate degradation

- 4-Aminobutanal + H2O + NADP+ => 4-Aminobutanoate + 2 H+ + NADPH in the cytosol. 4-Aminobutyraldehyde:NAD+ oxidoreductase (EC 1.2.1.3), encoded by SEED_fig_6666666_289153_peg_601.
Subsystem: Urea cycle and metabolism of amino groups

- CoA + NAD+ + R Acetoin => Acetaldehyde + Acetyl-CoA + H+ + NADH in the cytosol. Acetoin dehydrogenase, encoded by SEED_fig_6666666_289153_peg_2799.
Subsystem: Alternate Carbon, Butanediol Metabolism

- DAMP + DATP <=> 2 DADP in the cytosol. Adenylate kinase (d form), encoded by SEED_fig_6666666_289153_peg_1152.
- ATP + H+ + Sulfate => Adenosine 5'-phosphosulfate + Diphosphate in the cytosol. Sulfate adenylyltransferase (EC 2.7.7.4), encoded by SEED_fig_6666666_289153_peg_1824 or SEED_fig_6666666_289153_peg_2443.
Subsystem: Nucleotides

- 5-amino-1-(5-phospho-D-ribosyl)imidazole + H2O => 4-Amino-5-hydroxymethyl-2-methylpyrimidine + Glycolaldehyde + 0.5 O2 + Phosphate in the cytosol. 4 amino 5 hydroxymethyl 2 methylpyrimidine synthetase, encoded by SEED_fig_6666666_289153_peg_2758.
Subsystem: Coenzymes and prosthetic groups

- 5-amino-1-(5-phospho-D-ribosyl)imidazole + ATP + CO2 + H2O => 5-amino-1-(5-phospho-D-ribosyl)imidazole-4-carboxylate + ADP + 2 H+ + Phosphate in the cytosol. Phosphoribosylaminoimidazole carboxylase  ATP dependent, encoded by SEED_fig_6666666_289153_peg_2449 and SEED_fig_6666666_289153_peg_2450.
Subsystem: Purine metabolism (De novo)

- 5-amino-1-(5-phospho-D-ribosyl)imidazole + CO2 <=> 5-amino-1-(5-phospho-D-ribosyl)imidazole-4-carboxylate + H+ in the cytosol. Phosphoribosylaminoimidazole carboxylase (EC 4.1.1.21), encoded by SEED_fig_6666666_289153_peg_2449 and SEED_fig_6666666_289153_peg_2450.
Subsystem: IMP Biosynthesis

- 2-Oxoglutarate + D-Alanine <=> D-Glutamate + Pyruvate in the cytosol. D-alanine transaminase (EC 2.6.1.21), encoded by SEED_fig_6666666_289153_peg_282.
Subsystem: Stickland Reaction

- D-Glyceraldehyde + H+ + NADPH => Glycerol + NADP+ in the cytosol. Alcohol dehydrogenase  glycerol  NADP (EC 1.1.1.72), encoded by SEED_fig_6666666_289153_peg_2856.
- D-Glyceraldehyde + H2O + NAD+ => (R)-Glycerate + 2 H+ + NADH in the cytosol. D-Glyceraldehyde dehydrogenase (EC 1.2.1.3), encoded by SEED_fig_6666666_289153_peg_1926 or SEED_fig_6666666_289153_peg_2913 or SEED_fig_6666666_289153_peg_601.
Subsystem: Glycerolipid metabolism

- Formaldehyde + H2O + NAD+ => Formate + 2 H+ + NADH in the cytosol. Aldehyde dehydrogenase  formaldehyde  NAD (EC 1.2.1.46), encoded by SEED_fig_6666666_289153_peg_1926 or SEED_fig_6666666_289153_peg_2092.
Subsystem: Redox Metabolism

- H2O + NAD+ + Indole 3 acetaldehyde => 2 H+ + NADH + Indole 3 acetate in the cytosol. Aldehyde dehydrogenase (indole-3-acetaldehyde, NAD) (EC 1.2.1.3), encoded by SEED_fig_6666666_289153_peg_2913.
- 2-Oxoglutarate + L-Tryptophan <=> L-Glutamate + Indolepyruvate in the cytosol. Tryptophan transaminase (EC 2.6.1.27), encoded by SEED_fig_6666666_289153_peg_1603 or SEED_fig_6666666_289153_peg_2393 or SEED_fig_6666666_289153_peg_2686 or SEED_fig_6666666_289153_peg_3023.
Subsystem: Tryptophan metabolism

- Allantoin [extracellular space] + H+ [extracellular space] <=> Allantoin [cytosol] + H+ [cytosol]. Allantoin transport in via proton symport, encoded by SEED_fig_6666666_289153_peg_2946.
- Guanosine + H2O => Guanine + D-Ribose in the cytosol. Gnnuc (EC 3.2.2.8), encoded by SEED_fig_6666666_289153_peg_2249.
Subsystem: Purine metabolism

- Betaine aldehyde + H2O + NAD+ => Glycine betaine + 2 H+ + NADH in the cytosol. Betaine-aldehyde dehydrogenase (EC 1.2.1.8), encoded by SEED_fig_6666666_289153_peg_122.
- Glycine + H+ + Lipoylprotein => CO2 + S Aminomethyldihydrolipoylprotein in the cytosol. Glycine-cleavage complex (EC 1.4.4.2), encoded by SEED_fig_6666666_289153_peg_2928 or SEED_fig_6666666_289153_peg_609.
Subsystem: Glycine, serine and threonine metabolism

- Betaine aldehyde + H2O + NADP+ => Glycine betaine + 2 H+ + NADPH in the cytosol. Betaine-aldehyde dehydrogenase (EC 1.2.1.8), encoded by SEED_fig_6666666_289153_peg_122.
- H2O + Choline sulfate => Choline + H+ + Sulfate in the cytosol. CHOLINE-SULFATASE-RXN (EC 3.1.6.6), encoded by SEED_fig_6666666_289153_peg_1101.
Subsystem: Alternate Carbon and Nitrogen source, Amines and Polyamines Metabolism

- NAD+ + R R 2 3 Butanediol <=> H+ + NADH + R Acetoin in the cytosol. R R  butanediol dehydrogenase (EC 1.1.1.4), encoded by SEED_fig_6666666_289153_peg_1856.
- CO2 + H2O <=> H+ + Bicarbonate in the cytosol. HCO3 equilibration reaction (EC 4.2.1.1), encoded by SEED_fig_6666666_289153_peg_1254 (can also be spontaneous).
Subsystem: Butanoate metabolism

- H2O + CDP-Diacylglycerol Hp specific => CMP + 2 H+ + Phosphatidic acid Hp specific in the cytosol. CDAPPA HP (EC 3.6.1.26), no gene assigned.
- CTP + H+ + Phosphatidic acid Hp specific <=> Diphosphate + CDP-Diacylglycerol Hp specific in the cytosol. DASYN HP (EC 2.7.7.41), encoded by SEED_fig_6666666_289153_peg_2244.
Subsystem: Glycerolipid Synthesis

- Phosphate + Cellobiose <=> D-Glucose 1-phosphate + D-Glucose in the cytosol. Cellobiose phosphorylase (EC 2.4.1.20), encoded by SEED_fig_6666666_289153_peg_1059.
Subsystem: Cellulose Metabolism

- Choline + NAD+ => Betaine aldehyde + H+ + NADH in the cytosol. Choline dehydrogenase (EC 1.1.1.1), encoded by SEED_fig_6666666_289153_peg_123.
- H+ + Ammonium hydroxide <=> H2O + Ammonium in the cytosol. NH4OH dissociation, no gene assigned.
Subsystem: Other Amino Acid Metabolism

- Dihydroneopterin => Glycolaldehyde + 2 Amino 4 hydroxy 6 hydroxymethyl 7 8 dihydropteridine in the cytosol. Dihydroneopterin aldolase, encoded by SEED_fig_6666666_289153_peg_189.
- 4-Aminobenzoate + 2 Amino 4 hydroxy 6 hydroxymethyl 7 8 dihydropteridine => Dihydropteroate + H2O in the cytosol. Dihydropteroate synthase, encoded by SEED_fig_6666666_289153_peg_188.
Subsystem: Folate biosynthesis

- CoA + 2 H2O + 1,2-Dihydroxy-1,2-dihydrophenylacetyl-CoA => (3S)-3-Hydroxyadipyl-CoA + Acetyl-CoA + H+ + H2 in the cytosol. 1,2-Dihydroxy-1,2-dihydrophenylacetyl-CoA Hydratase/Isomerase/Ketothiolase complex, encoded by SEED_fig_6666666_289153_peg_242 or (SEED_fig_6666666_289153_peg_1464 and SEED_fig_6666666_289153_peg_242).
Subsystem: Phenylacetyl-CoA pathway

- 5,6-dihydrouracil + H2O => H+ + N-Carbamoyl-beta-alanine in the cytosol. Dihydropyrimidinase (5,6-dihydrouracil) (EC 3.5.2.2), no gene assigned.
- 2 H+ + H2O + N-Carbamoyl-beta-alanine => Beta-Alanine + CO2 + Ammonium in the cytosol. B-ureidopropionase (EC 3.5.1.6), encoded by SEED_fig_6666666_289153_peg_2467.
Subsystem: Pyrimidine catabolism

- GTP + 3 H2O => Formate + 2 H+ + Diphosphate + 2 5 Diamino 6 hydroxy 4 5 phosphoribosylamino pyrimidine in the cytosol. GTP cyclohydrolase II, encoded by SEED_fig_6666666_289153_peg_1218 or SEED_fig_6666666_289153_peg_1452 or SEED_fig_6666666_289153_peg_2151.
- H+ + H2O + 2 5 Diamino 6 hydroxy 4 5 phosphoribosylamino pyrimidine => 5-Amino-6-(5'-phosphoribosylamino)uracil + Ammonium in the cytosol. Diaminohydroxyphosphoribosylaminopyrimidine deaminase, encoded by SEED_fig_6666666_289153_peg_1212.
Subsystem: Riboflavin metabolism

- Formate + NAD+ => CO2 + NADH in the cytosol. Formate dehydrogenase (EC 1.2.1.2), encoded by (SEED_fig_6666666_289153_peg_2157 and SEED_fig_6666666_289153_peg_2304) or (SEED_fig_6666666_289153_peg_2803 and SEED_fig_6666666_289153_peg_2804 and SEED_fig_6666666_289153_peg_2805).
Subsystem: Methane metabolism

- 2 Flavodoxin semi oxidized + NADPH => 2 Flavodoxin reduced + H+ + NADP+ in the cytosol. Flavodoxin reductase (NADPH), encoded by SEED_fig_6666666_289153_peg_1903.
Subsystem: Iron uptake and metabolism

- H+ + NADP+ + 2 Reduced ferredoxin <=> NADPH + 2 Oxidized ferredoxin in the cytosol. Ferredoxin---NADP+ reductase (EC 1.18.1.2), no gene assigned.
- H+ + NADPH + 0.5 O2 => H2O + NADP+ in the cytosol. Mehler reaction (EC 1.6.3.2), encoded by SEED_fig_6666666_289153_peg_534.
Subsystem: Photosynthesis

- D-Galactarate [extracellular space] + H+ [extracellular space] <=> D-Galactarate [cytosol] + H+ [cytosol]. D-galactarte transport via proton symport, reversible, no gene assigned.
Subsystem: Putative Transporters

- 5,6,7,8-Tetrahydrofolate + S Aminomethyldihydrolipoylprotein => 5,10-Methylenetetrahydrofolate + Ammonium + Dihydrolipolprotein in the cytosol. Glycine cleavage complex (EC 2.1.2.10), encoded by SEED_fig_6666666_289153_peg_2678 or SEED_fig_6666666_289153_peg_2688.
Subsystem: One carbon pool by folate

- (R)-S-Lactoylglutathione <=> Reduced glutathione + Methylglyoxal in the cytosol. Glyoxalase I; Ni-dependent (EC 4.4.1.5), encoded by SEED_fig_6666666_289153_peg_1900.
Subsystem: Calvin cycle/Pentose phosphate pathway

- 2-Hydroxyhepta-2-4-dienedioate <=> 2-Oxohept-3-ene-1,7-dioate in the cytosol. 2-hydroxyhepta-2,4-diene-1,7-dioate isomerase, encoded by SEED_fig_6666666_289153_peg_2842.
Subsystem: Tyrosine metabolism

- Hydroxymethylglutaryl CoA C27H39N7O20P3S => Acetoacetate + Acetyl-CoA in the cytosol. Hydroxymethylglutaryl-CoA lyase (EC 4.1.3.4), encoded by SEED_fig_6666666_289153_peg_2428 or SEED_fig_6666666_289153_peg_509.
Subsystem: Terpenoid backbone biosynthesis

- Acetyl-CoA + 20 H+ + 7 Malonyl-CoA + 14 NADPH => 7 CO2 + 8 CoA + 6 H2O + Hexadecanoate (n-C16:0) + 14 NADP+ in the cytosol. B-ketoacyl synthetase (palmitate, n-C16:0) (EC 2.3.1.85), encoded by SEED_fig_6666666_289153_peg_2475 or (SEED_fig_6666666_289153_peg_2045 and SEED_fig_6666666_289153_peg_2283 and SEED_fig_6666666_289153_peg_2522 and SEED_fig_6666666_289153_peg_861) or (SEED_fig_6666666_289153_peg_2045 and SEED_fig_6666666_289153_peg_2283 and SEED_fig_6666666_289153_peg_413 and SEED_fig_6666666_289153_peg_861).
Subsystem: Fatty acid elongation

- Potassium [cytosol] + H+ [extracellular space] => H+ [cytosol] + Potassium [extracellular space]. Potassium transport out via proton antiport, encoded by SEED_fig_6666666_289153_peg_479 or SEED_fig_6666666_289153_peg_480 or SEED_fig_6666666_289153_peg_481 or SEED_fig_6666666_289153_peg_482 or SEED_fig_6666666_289153_peg_484 or SEED_fig_6666666_289153_peg_485.
Subsystem: Channel-type facilitator

- H2O + Maltose 6'-phosphate => D-Glucose 6-phosphate + D-Glucose in the cytosol. Maltose 6  phosphate glucosidase (EC 3.2.1.122), no gene assigned.
- H2O + Maltose => 2 D-Glucose in the cytosol. Alpha glucosidase (EC 3.2.1.20), encoded by SEED_fig_6666666_289153_peg_598 or SEED_fig_6666666_289153_peg_650.
Subsystem: Starch and sucrose metabolism

- D-Glucose 6-phosphate => 1D-myo-Inositol 1-phosphate in the cytosol. Myo Inositol 1 phosphate synthase (EC 5.5.1.4), encoded by SEED_fig_6666666_289153_peg_2659.
Subsystem: Inositol phosphate metabolism

- CoA + NAD+ + Propanal <=> H+ + NADH + Propanoyl-CoA in the cytosol. Methylmalonate-semialdehyde dehydrogenase (propanol) (EC 1.2.1.87), encoded by SEED_fig_6666666_289153_peg_3173.
Subsystem: 1 2 Propanediol Catabolism

- CoA + Malonate semialdehyde + NAD+ => Acetyl-CoA + CO2 + NADH in the cytosol. Methylmalonate-semialdehyde dehydrogenase (malonic semialdehyde) (EC 1.2.1.27), encoded by SEED_fig_6666666_289153_peg_3173.
Subsystem: Inositol Metabolism

- Maltoheptaose => Maltooligosyltrehalose in the cytosol. MOTS, encoded by SEED_fig_6666666_289153_peg_2920.
- H2O + Maltooligosyltrehalose => Maltopentaose + Trehalose in the cytosol. MOTH, encoded by SEED_fig_6666666_289153_peg_2919.
Subsystem: Sugar Metabolism

- 4.5 H+ [cytosol] + NADH [cytosol] + Ubiquinone-8 [cytosol] => NAD+ [cytosol] + Ubiquinol-8 [cytosol] + 3.5 H+ [extracellular space]. NADH dehydrogenase (ubiquinone-8 & 3.5 protons) (EC 1.6.5.3), encoded by SEED_fig_6666666_289153_peg_444 or SEED_fig_6666666_289153_peg_479.
- H+ + NADPH + Succinyl-CoA <=> CoA + NADP+ + Succinic semialdehyde in the cytosol. Succinyl-coA reductase (NADPH) (EC 1.2.1.76), encoded by SEED_fig_6666666_289153_peg_1597.
Subsystem: Oxidoreduction of electron transfer metabolites

- H+ + Ammonia <=> Ammonium in the cytosol. Ammomnium proton dissociation, spontaneous (no gene).
Subsystem: Other

- ATP + H2O => ADP + H+ + Phosphate in the cytosol. Nucleoside-triphosphatase (ATP) (EC 3.6.4.9), encoded by SEED_fig_6666666_289153_peg_1377 or SEED_fig_6666666_289153_peg_1951.
- ATP + H2O => ADP + H+ + Phosphate in the cytosol. ATP maintenance requirement (EC 3.6.1.15, 3.6.1.3, 3.6.1.5), spontaneous (no gene).
Subsystem: Biomass and maintenance functions

- ATP [cytosol] + H2O [cytosol] + Ornithine [extracellular space] => ADP [cytosol] + H+ [cytosol] + Ornithine [cytosol] + Phosphate [cytosol]. Ornithine transport via ABC system (EC 3.6.3.21), encoded by SEED_fig_6666666_289153_peg_2456 or (SEED_fig_6666666_289153_peg_335 and SEED_fig_6666666_289153_peg_337 and SEED_fig_6666666_289153_peg_338).
Subsystem: ORN transport

- H+ + Pyruvate + Lipoamide => CO2 + S-Acetyldihydrolipoamide in the cytosol. Pyruvate dehydrogenase (lipoamide) (EC 1.2.4.1), encoded by SEED_fig_6666666_289153_peg_462.
- CoA + S-Acetyldihydrolipoamide <=> Acetyl-CoA + Dihydrolipoamide in the cytosol. Pyruvate dehydrogenase (dihydrolipoamide) reversible (EC 2.3.1.12), no gene assigned.
Subsystem: Gluconeogenesis

- H2 + O2 + Phenylacetyl-CoA => 1,2-Dihydroxy-1,2-dihydrophenylacetyl-CoA in the cytosol. Phenylacetyl-CoA oxygenase/reductase, encoded by SEED_fig_6666666_289153_peg_2784.
Subsystem: Phenylalanine metabolism

- ATP + Diphosphate => ADP + Inorganic triphosphate in the cytosol. Polyphosphate kinase, encoded by SEED_fig_6666666_289153_peg_176 or SEED_fig_6666666_289153_peg_353.
- ATP + Phosphate => ADP + Diphosphate in the cytosol. Polyphosphate kinase, encoded by SEED_fig_6666666_289153_peg_353.
Subsystem: Respiration

- O2 + Pyridoxine => Hydrogen peroxide + Pyridoxal in the cytosol. Pyridoxine oxidase (EC 1.4.3.5), encoded by SEED_fig_6666666_289153_peg_2400.
Subsystem: Vitamin B6 metabolism

- 2 Hydrogen peroxide + Pyridoxamine => 2 H2O + Ammonium + 0.5 O2 + Pyridoxal in the cytosol. Pyridoxal oxidase (EC 1.4.3.5), encoded by SEED_fig_6666666_289153_peg_2400.
Subsystem: Pyridoxine Metabolism

- H2O + Raffinose => D-Fructose + Melibiose in the periplasm. Raffinose hydrolase (EC 3.2.1.26), no gene assigned.
Subsystem: Alternate Carbon source

- Phosphoenolpyruvate [cytosol] + D-Sorbitol [extracellular space] => Pyruvate [cytosol] + D-Sorbitol 6-phosphate [cytosol]. D-sorbitol transport via PEP:Pyr PTS, encoded by SEED_fig_6666666_289153_peg_1868.
Subsystem: PEP-dependent transporter

- H+ [extracellular space] + D-Sorbitol [extracellular space] => H+ [cytosol] + D-Sorbitol [cytosol]. D sorbitol transport in via proton symport, no gene assigned.
Subsystem: Secondary transporters

- D-Fructose 6-phosphate + UDPglucose => H+ + Sucrose 6-phosphate + UDP in the cytosol. Sucrose phosphate synthase (EC 2.4.1.14), encoded by SEED_fig_6666666_289153_peg_2882.
Subsystem: Glycogen and sucrose metabolism

- Pyruvate + L-Serine <=> L-Alanine + Hydroxypyruvate in the cytosol. Serine-pyruvate aminotransferase (EC 2.6.1.51), encoded by SEED_fig_6666666_289153_peg_1730.
Subsystem: Alanine, aspartate and glutamate metabolism

- ATP [cytosol] + H2O [cytosol] + Succinate [extracellular space] => ADP [cytosol] + H+ [cytosol] + Phosphate [cytosol] + Succinate [cytosol]. Succinate transport via ABC system, encoded by SEED_fig_6666666_289153_peg_1845.
Subsystem: SUCC transport

- Hydrogen peroxide + Reduced thioredoxin => 2 H2O + Oxidized thioredoxin in the cytosol. Hydrogen peroxide reductase (thioredoxin) (EC 1.11.1.16), encoded by SEED_fig_6666666_289153_peg_1266 or SEED_fig_6666666_289153_peg_1445.
Subsystem: Cofactor and Prosthetic Group Metabolism

- 2 H+ + H2O + Urea => CO2 + 2 Ammonium in the cytosol. Urease (EC 3.5.1.5), encoded by SEED_fig_6666666_289153_peg_856 or (SEED_fig_6666666_289153_peg_850 and SEED_fig_6666666_289153_peg_856) or (SEED_fig_6666666_289153_peg_850 and SEED_fig_6666666_289153_peg_857) or (SEED_fig_6666666_289153_peg_853 and SEED_fig_6666666_289153_peg_856) or (SEED_fig_6666666_289153_peg_853 and SEED_fig_6666666_289153_peg_854 and SEED_fig_6666666_289153_peg_856) or (SEED_fig_6666666_289153_peg_850 and SEED_fig_6666666_289153_peg_851 and SEED_fig_6666666_289153_peg_852 and SEED_fig_6666666_289153_peg_853 and SEED_fig_6666666_289153_peg_854 and SEED_fig_6666666_289153_peg_857).
Subsystem: UREA CYCLE

- ATP [cytosol] + H2O [cytosol] + Urea [periplasm] => ADP [cytosol] + H+ [cytosol] + Phosphate [cytosol] + Urea [cytosol]. Urea transport via ABC system (periplasm), encoded by SEED_fig_6666666_289153_peg_169 and SEED_fig_6666666_289153_peg_2640 and SEED_fig_6666666_289153_peg_2641 and SEED_fig_6666666_289153_peg_2642 and SEED_fig_6666666_289153_peg_2644.
Subsystem: Transport, ABC system